Pyruvate metabolism - Sulfitobacter sp. OXR-159
KEGG pathway sulq00620
Organism: Sulfitobacter sp. OXR-159 (Prokaryotes > Bacteria > Alphaproteobacteria > Sulfitobacter)
The steps and any description are KEGG's general ones. This genome's genes are matched to them by orthology.
Only part of this genome's gene assignments is listed here.
Class: Metabolism > Carbohydrate metabolism

[Reactions]
- Pyruvate + Thiamin diphosphate => 2-(alpha-Hydroxyethyl)thiamine diphosphate. Pyruvate + Thiamin diphosphate <=> 2-(alpha-Hydroxyethyl)thiamine diphosphate + CO2 (R00014, EC 1.2.4.1). Catalysed by pyruvate dehydrogenase E1 component subunit alpha: pdhA (T8A63_10320); pyruvate dehydrogenase E1 component subunit beta: T8A63_10330.
- 2-(alpha-Hydroxyethyl)thiamine diphosphate + Enzyme N6-(lipoyl)lysine <=> [Dihydrolipoyllysine-residue acetyltransferase] S-acetyldihydrolipoyllysine + Thiamin diphosphate (R03270, EC 1.2.4.1). Catalysed by pyruvate dehydrogenase E1 component subunit alpha: pdhA; pyruvate dehydrogenase E1 component subunit beta: T8A63_10330.
- Enzyme N6-(dihydrolipoyl)lysine <=> Enzyme N6-(lipoyl)lysine. Enzyme N6-(dihydrolipoyl)lysine + NAD+ <=> Enzyme N6-(lipoyl)lysine + NADH + H+ (R07618, EC 1.8.1.4). Catalysed by dihydrolipoyl dehydrogenase: lpdA (T8A63_10250), lpdA (T8A63_13875).
- Oxaloacetate <=> (S)-Malate. (S)-Malate + NAD+ <=> Oxaloacetate + NADH + H+ (R00342, EC 1.1.1.37). Catalysed by malate dehydrogenase: mdh (T8A63_13785).
- Phosphoenolpyruvate => Pyruvate. ATP + Pyruvate <=> ADP + Phosphoenolpyruvate (R00200, EC 2.7.1.40). Catalysed by pyruvate kinase: pyk (T8A63_16970).
- Pyruvate => Oxaloacetate. ATP + Pyruvate + HCO3- <=> ADP + Orthophosphate + Oxaloacetate (R00344, EC 6.4.1.1). Catalysed by pyruvate carboxylase: T8A63_05550.
- Acetyl-CoA => Malonyl-CoA. ATP + Acetyl-CoA + HCO3- <=> ADP + Orthophosphate + Malonyl-CoA (R00742, EC 6.4.1.2). Catalysed by acetyl-CoA carboxylase, biotin carboxylase subunit: accC (T8A63_10575); acetyl-CoA carboxylase carboxyl transferase subunit beta: accD (T8A63_17380).
- Phosphoenolpyruvate => Pyruvate. Nucleoside triphosphate + Pyruvate <=> NDP + Phosphoenolpyruvate (R02320, EC 2.7.1.40). Catalysed by pyruvate kinase: pyk.
- (S)-Malate <=> Fumarate. (S)-Malate <=> Fumarate + H2O (R01082, EC 4.2.1.2). Catalysed by fumarate hydratase, class II: fumC (T8A63_09180).
